AGORA 1.03 Clostridium sp. L2-50: Glycine, serine, alanine, and threonine metabolism
Organism: Clostridium sp. L2-50
14 reactions and 13 genes.

- L-2-amino-3-oxobutanoic acid + H+ → ammonioacetone + CO2 in the cytosol. L-2-amino-3-oxobutanoate decarboxylation (spontaneous) (EC 1.1.1.381), no gene assigned.
- L-aspartate(1-) + ATP → 4-Phospho-L-aspartate + ADP in the cytosol. aspartate kinase, irreversible, encoded by 411489.7.peg.575.
- L-Aspartate 4-semialdehyde + NADP+ + phosphate ⇌ 4-Phospho-L-aspartate + H+ + NADPH in the cytosol. aspartate-semialdehyde dehydrogenase (EC 1.2.1.11), encoded by 411489.7.peg.2452.
- betaine aldehyde + H2O + NAD+ → glycine betaine + 2 H+ + NADH in the cytosol. betaine-aldehyde dehydrogenase (EC 1.2.1.8), encoded by 411489.7.peg.2380.
- betaine aldehyde + H2O + NADP+ → glycine betaine + 2 H+ + NADPH in the cytosol. betaine-aldehyde dehydrogenase (EC 1.2.1.8), encoded by 411489.7.peg.2380.
- L-homoserine + NAD+ ⇌ L-Aspartate 4-semialdehyde + H+ + NADH in the cytosol. homoserine dehydrogenase (NADH), encoded by 411489.7.peg.337.
- L-homoserine + NADP+ ⇌ L-Aspartate 4-semialdehyde + H+ + NADPH in the cytosol. homoserine dehydrogenase (NADPH) (EC 1.1.1.3), encoded by 411489.7.peg.337.
- ATP + L-homoserine → ADP + H+ + O-phosphonato-L-homoserine(2-) in the cytosol. homoserine kinase (EC 2.7.1.39), encoded by 411489.7.peg.2034 or 411489.7.peg.547.
- H2O + O-phosphonato-L-homoserine(2-) → phosphate + L-threonine in the cytosol. Threonine Synthase (EC 4.2.3.1), encoded by 411489.7.peg.1181.
- L-threonine → 2-Oxobutanoate + Ammonium in the cytosol. L-Threonine Deaminase (EC 4.3.1.19), encoded by 411489.7.peg.810.
- 3-Phospho-D-glycerate + NAD+ ⇌ 3-phosphonatooxypyruvate(3-) + H+ + NADH in the cytosol. 3-Phospho-D-glycerateNAD+ 2-oxidoreductase, encoded by 411489.7.peg.2453 or 411489.7.peg.936.
- 3-phosphonatooxypyruvate(3-) + L-glutamate(1-) → 2-Oxoglutarate + O-Phospho-L-serine in the cytosol. Phosphoserine Transaminase (EC 2.6.1.52), encoded by 411489.7.peg.2454.
- H2O + O-Phospho-L-serine → phosphate + L-serine in the cytosol. Phosphoserine Phosphatase (L-Serine) (EC 3.1.3.3), no gene assigned.
- L-serine + 5,6,7,8-Tetrahydrofolate ⇌ Glycine + H2O + 5,10-Methylenetetrahydrofolate in the cytosol. Glycine Hydroxymethyltransferase, Reversible (EC 2.1.2.1), encoded by 411489.7.peg.1153 and 411489.7.peg.1154.